One subsystem of Path2Models BMID000000142139, a genome-scale metabolic model of Cronobacter sakazakii SP291: 2 reactions and 2 genes.
The model assigns no subsystems; reactions are grouped by the KEGG pathway of their KEGG reaction, so a group may be only a fragment of its pathway. Arrows are two-way because the pipeline did not curate directions.

1. acetaldehyde:NAD+ oxidoreductase (CoA-acetylating), EC 1.2.1.10
   H(+) + NADH(2-) + acetyl-CoA(4-) <-> CoA + acetaldehyde + NAD(+)  (intracellular)
   Genes: CSSP291_07430
   KEGG R00228

2. 2-Hydroxy-5-methyl-cis,cis-muconate 2-Oxo-5-methyl-cis-muconate isomerase, EC 5.3.2.-
   2-Hydroxy-5-methyl-cis,cis-muconate <-> 5-methyl-2-oxo-3-hexene-1,6-dioate  (intracellular)
   Genes: CSSP291_08950
   KEGG R05389

Subsystem: Xylene degradation